One subsystem of filtered-Reactions.tbl (DriesClose/Validation-PaRMMoSaHN), a genome-scale metabolic model of an organism or community that the file does not name: 31 reactions and 3 genes.

1. Succinyl-CoA:acetyl-CoA C-acyltransferase, EC 2.3.1.9, 2.3.1.16
   CoA + 3-Oxoadipyl-CoA -> Acetyl-CoA + Succinyl-CoA  (cytosol)
   Genes: HFBJIN_02335 or HFBJIN_18645
   KEGG R00829; MetaNetX MNXR94967

2. acetyl-CoA:propanoyl-CoA 2-C-acetyltransferase, EC 2.3.1.9, 2.3.1.16
   Acetyl-CoA + Propionyl-CoA <-> CoA + 2-Methylacetoacetyl-CoA  (cytosol)
   Genes: HFBJIN_02335 or HFBJIN_18645
   KEGG R00927; MetaNetX MNXR95195

3. butanoyl-CoA:acetyl-CoA C-butanoyltransferase, EC 2.3.1.9, 2.3.1.16
   Acetyl-CoA + Butyryl-CoA <-> CoA + 3-Oxohexanoyl-CoA  (cytosol)
   Genes: HFBJIN_02335 or HFBJIN_18645
   KEGG R01177; MetaNetX MNXR95196

4. (S)-Hydroxyhexanoyl-CoA:NAD+ oxidoreductase, EC 1.1.1.35
   NAD + (S)-Hydroxyhexanoyl-CoA <-> H+ + NADH + 3-Oxohexanoyl-CoA  (cytosol)
   Genes: HFBJIN_01740
   KEGG R04748; MetaNetX MNXR100543

5. Octanoyl-CoA:acetyl-CoA C-acyltransferase, EC 2.3.1.9, 2.3.1.16
   Acetyl-CoA + Octanoyl-CoA <-> CoA + 3-Oxodecanoyl-CoA  (cytosol)
   Genes: HFBJIN_02335 or HFBJIN_18645
   KEGG R03778; MetaNetX MNXR95198

6. (S)-Hydroxydecanoyl-CoA:NAD+ oxidoreductase, EC 1.1.1.35
   NAD + (S)-Hydroxydecanoyl-CoA <-> H+ + NADH + 3-Oxodecanoyl-CoA  (cytosol)
   Genes: HFBJIN_01740
   KEGG R04743; MetaNetX MNXR100545

7. myristoyl-CoA:acetylCoA C-myristoyltransferase, EC 2.3.1.9, 2.3.1.16
   Acetyl-CoA + Myristoyl-CoA <-> CoA + 3-Oxopalmitoyl-CoA  (cytosol)
   Genes: HFBJIN_02335 or HFBJIN_18645
   KEGG R03991; MetaNetX MNXR95203

8. (S)-3-Hydroxyhexadecanoyl-CoA:NAD+ oxidoreductase, EC 1.1.1.35
   NAD + (S)-3-Hydroxyhexadecanoyl-CoA <-> H+ + NADH + 3-Oxopalmitoyl-CoA  (cytosol)
   Genes: HFBJIN_01740
   KEGG R04737; MetaNetX MNXR100548

9. Decanoyl-CoA:acetyl-CoA C-acyltransferase, EC 2.3.1.9, 2.3.1.16
   Acetyl-CoA + Decanoyl-CoA <-> CoA + 3-Oxododecanoyl-CoA  (cytosol)
   Genes: HFBJIN_02335 or HFBJIN_18645
   KEGG R04742; MetaNetX MNXR95200

10. (S)-3-Hydroxydodecanoyl-CoA:NAD+ oxidoreductase, EC 1.1.1.35
   NAD + (S)-3-Hydroxydodecanoyl-CoA <-> H+ + NADH + 3-Oxododecanoyl-CoA  (cytosol)
   Genes: HFBJIN_01740
   KEGG R04741; MetaNetX MNXR100546

11. Hexanoyl-CoA:acetyl-CoA C-acyltransferase, EC 2.3.1.9, 2.3.1.16
   Acetyl-CoA + Hexanoyl-CoA <-> CoA + 3-Oxooctanoyl-CoA  (cytosol)
   Genes: HFBJIN_02335 or HFBJIN_18645
   KEGG R04747; MetaNetX MNXR109092

12. (S)-Hydroxyoctanoyl-CoA:NAD+ oxidoreductase, EC 1.1.1.35
   NAD + (S)-Hydroxyoctanoyl-CoA <-> H+ + NADH + 3-Oxooctanoyl-CoA  (cytosol)
   Genes: HFBJIN_01740
   KEGG R04745; MetaNetX MNXR100544

13. rxn03796, EC 2.3.1.9, 2.3.1.16
   CoA + Benzoyl acetyl-CoA <-> H+ + Acetyl-CoA + Benzoyl-CoA  (cytosol)
   Genes: HFBJIN_02335 or HFBJIN_18645
   KEGG R05506; MetaNetX MNXR109642

14. Acyl-CoA:acetyl-CoA C-acyltransferase, EC 2.3.1.9, 2.3.1.16
   Acetyl-CoA + Acyl-CoA <-> CoA + 3-Oxoacyl-CoA  (cytosol)
   Genes: HFBJIN_02335 or HFBJIN_18645
   KEGG R00391; MetaNetX MNXR100928

15. (3S)-3-Hydroxyacyl-CoA:NAD+ oxidoreductase, EC 1.1.1.35
   NAD + (S)-3-Hydroxyacyl-CoA <-> H+ + NADH + 3-Oxoacyl-CoA  (cytosol)
   Genes: HFBJIN_01740
   KEGG R01778; MetaNetX MNXR100551

16. Lauroyl-CoA:acetyl-CoA C-acyltransferase, EC 2.3.1.9, 2.3.1.16
   Acetyl-CoA + Lauroyl-CoA <-> CoA + 3-Oxotetradecanoyl-CoA  (cytosol)
   Genes: HFBJIN_02335 or HFBJIN_18645
   KEGG R03858; MetaNetX MNXR95201

17. (S)-3-Hydroxytetradecanoyl-CoA:NAD+ oxidoreductase, EC 1.1.1.35
   H+ + NADH + 3-Oxotetradecanoyl-CoA -> NAD + (S)-3-Hydroxytetradecanoyl-CoA  (cytosol)
   Genes: HFBJIN_01740
   KEGG R04739; MetaNetX MNXR100547

18. rxn07681, EC 2.3.1.9, 2.3.1.16
   Acetyl-CoA + OPC6-CoA <-> CoA + 3-Oxo-OPC8-CoA  (cytosol)
   Genes: HFBJIN_02335 or HFBJIN_18645
   KEGG R07891; MetaNetX MNXR111474

19. rxn07680, EC 1.1.1.35
   NAD + 3-Hydroxy-OPC8-CoA <-> H+ + NADH + 3-Oxo-OPC8-CoA  (cytosol)
   Genes: HFBJIN_01740
   KEGG R07890; MetaNetX MNXR111473

20. rxn07685, EC 2.3.1.9, 2.3.1.16
   Acetyl-CoA + OPC4-CoA <-> CoA + 3-Oxo-OPC6-CoA  (cytosol)
   Genes: HFBJIN_02335 or HFBJIN_18645
   KEGG R07895; MetaNetX MNXR111478

21. rxn07684, EC 1.1.1.35
   NAD + 3-Hydroxy-OPC6-CoA <-> H+ + NADH + 3-Oxo-OPC6-CoA  (cytosol)
   Genes: HFBJIN_01740
   KEGG R07894; MetaNetX MNXR111477

22. rxn07689, EC 2.3.1.9, 2.3.1.16
   Acetyl-CoA + (+)-7-Isojasmonic acid CoA <-> CoA + 3-Oxo-OPC4-CoA  (cytosol)
   Genes: HFBJIN_02335 or HFBJIN_18645
   KEGG R07899; MetaNetX MNXR111482

23. rxn07688, EC 1.1.1.35
   NAD + 3-Hydroxy-OPC4-CoA <-> H+ + NADH + 3-Oxo-OPC4-CoA  (cytosol)
   Genes: HFBJIN_01740
   KEGG R07898; MetaNetX MNXR111481

24. rxn07727, EC 2.3.1.9, 2.3.1.16
   Acetyl-CoA + (4Z,7Z,10Z,13Z,16Z,19Z)-Docosahexaenoyl-CoA <-> CoA + (6Z,9Z,12Z,15Z,18Z,21Z)-3-Oxotetracosahexa-6,9,12,15,18,21-enoyl-CoA  (cytosol)
   Genes: HFBJIN_02335 or HFBJIN_18645
   KEGG R07937; MetaNetX MNXR111520

25. rxn07726, EC 1.1.1.35, 1.1.1.211
   NAD + (6Z,9Z,12Z,15Z,18Z,21Z)-3-Hydroxytetracosahexa-6,9,12,15,18,21- enoyl-CoA <-> H+ + NADH + (6Z,9Z,12Z,15Z,18Z,21Z)-3-Oxotetracosahexa-6,9,12,15,18,21-enoyl-CoA  (cytosol)
   Genes: HFBJIN_01740
   KEGG R07936; MetaNetX MNXR111519

26. rxn07743, EC 2.3.1.9, 2.3.1.16
   Acetyl-CoA + (4Z,7Z,10Z,13Z,16Z)-Docosapentaenoyl-CoA <-> CoA + (6Z,9Z,12Z,15Z,18Z)-3-Oxotetracosapenta-6,9,12,15,18-enoyl-CoA  (cytosol)
   Genes: HFBJIN_02335 or HFBJIN_18645
   KEGG R07953; MetaNetX MNXR111536

27. rxn07742, EC 1.1.1.35, 1.1.1.211
   NAD + (6Z,9Z,12Z,15Z,18Z)-3-Hydroxytetracosapenta-6,9,12,15,18-enoyl-CoA <-> H+ + NADH + (6Z,9Z,12Z,15Z,18Z)-3-Oxotetracosapenta-6,9,12,15,18-enoyl-CoA  (cytosol)
   Genes: HFBJIN_01740
   KEGG R07952; MetaNetX MNXR111535

28. 7-methyl-3-oxo-6-octenoyl-CoA:acetyl-CoA C-acyltransferase, EC 2.3.1.9, 2.3.1.16
   CoA + 7-Methyl-3-oxo-6-octenoyl-CoA <-> Acetyl-CoA + 5-Methylhex-4-enoyl-CoA  (cytosol)
   Genes: HFBJIN_02335 or HFBJIN_18645
   KEGG R08091; MetaNetX MNXR111670

29. 3-methylcrotonyl-CoA:acetyl-CoA C-acyltransferase, EC 2.3.1.9, 2.3.1.16
   CoA + 5-Methyl-3-oxo-4-hexenoyl-CoA <-> H+ + Acetyl-CoA + Dimethylacryloyl-CoA  (cytosol)
   Genes: HFBJIN_02335 or HFBJIN_18645
   KEGG R08095; MetaNetX MNXR111674

30. acetyl-CoA C-acyltransferase, putative / 3-ketoacyl-CoA thiolase, putative, EC 2.3.1.9, 2.3.1.16
   CoA + 3alpha,7alpha-Dihydroxy-5beta-24-oxocholestanoyl-CoA -> Propionyl-CoA + Chenodeoxyglycocholoyl-CoA  (cytosol)
   Genes: HFBJIN_02335 or HFBJIN_18645

31. 3-ketoacyl-CoA thiolase, EC 2.3.1.9, 2.3.1.16
   CoA + 3-Oxostearoyl-CoA -> H+ + Acetyl-CoA + Palmitoyl-CoA  (cytosol)
   Genes: HFBJIN_02335 or HFBJIN_18645

Genes: HFBJIN_02335, HFBJIN_18645, HFBJIN_01740

Subsystem: (8E,10E)-dodeca-8,10-dienol biosynthesis